One subsystem of AGORA2 Lactobacillus reuteri 100 23, a genome-scale metabolic model of Lactobacillus reuteri 100 23, version 2.01: 16 reactions and 11 genes.
Reactions are grouped by the subsystem they have in other AGORA2 strains.

1. ATP:2-deoxy-5-hydroxymethylcytidine-5-diphosphate phosphotransferase
   2-Deoxy-5-hydroxymethylcytidine-5-diphosphate + ATP ⇌ 2-Deoxy-5-hydroxymethylcytidine-5-triphosphate + ADP  (cytoplasm)
   Genes: WP_003665559.1

2. Cytosine Deaminase, EC 3.5.4.1
   cytosine + H2O + H+ → Ammonium + uracil  (cytoplasm)
   Genes: LREU23DRAFT_RS06935 or WP_003665639.1

3. Dihydrouracil Dehydrogenase (NADP), EC 1.3.1.2
   5,6-dihydrouracil + NADP+ ⇌ H+ + NADPH + uracil  (cytoplasm)
   Genes: LREU23DRAFT_RS02145

4. Pyrimidine-Nucleoside Phosphorylase (Uracil), EC 2.4.2.2, 2.4.2.3
   phosphate + Uridine ⇌ alpha-D-Ribose 1-phosphate + uracil  (cytoplasm)
   Genes: WP_003665390.1 or LREU23DRAFT_RS06115 or WP_035170428.1

5. pyrimidine nucleoside phosphorylase cytosine, EC 2.4.2.2
   cytosine + alpha-D-Ribose 1-phosphate ⇌ Cytidine + phosphate  (cytoplasm)
   Genes: LREU23DRAFT_RS06115 or WP_003665390.1

6. Cytidine Deaminase, EC 3.5.4.5
   Cytidine + H2O + H+ → Ammonium + Uridine  (cytoplasm)
   Genes: LREU23DRAFT_RS01185

7. dCMP deaminase irreversible
   dCMP + H2O + H+ → dUMP + Ammonium  (cytoplasm)
   Genes: LREU23DRAFT_RS10870

8. 5-Nucleotidase (dUMP), EC 3.1.3.5, 3.1.3.89
   dUMP + H2O → Deoxyuridine + phosphate  (cytoplasm)
   Genes: LREU23DRAFT_RS00245

9. Dihydrothymin Dehydrogenase (NADP), EC 1.3.1.2
   5,6-dihydrothymine + NADP+ ⇌ H+ + NADPH + Thymine  (cytoplasm)
   Genes: LREU23DRAFT_RS02145

10. DUTP Diphosphatase, EC 3.6.1.-, 3.6.1.23, 3.6.1.9
   dUTP + H2O → dUMP + H+ + Diphosphate  (cytoplasm)
   Genes: LREU23DRAFT_RS09105

11. 5-Methylcytosine aminohydrolase, EC 3.5.4.1
   5-Methylcytosine + H2O + H+ → Ammonium + Thymine  (cytoplasm)
   Genes: LREU23DRAFT_RS06935 or WP_003665639.1

12. 5-Nucleotidase (UMP), EC 3.1.3.5
   H2O + UMP → phosphate + Uridine  (cytoplasm)
   Genes: LREU23DRAFT_RS00245

13. 5-Nucleotidase (dCMP), EC 3.1.3.5, 3.1.3.89
   dCMP + H2O → Deoxycytidine + phosphate  (cytoplasm)
   Genes: LREU23DRAFT_RS00245

14. Deoxycytidine Deaminase, EC 3.5.4.5
   Deoxycytidine + H2O + H+ → Deoxyuridine + Ammonium  (cytoplasm)
   Genes: LREU23DRAFT_RS01185

15. 5-Nucleotidase (CMP), EC 3.1.3.5, 3.1.3.91
   CMP + H2O → Cytidine + phosphate  (cytoplasm)
   Genes: LREU23DRAFT_RS00245

16. 5-Nucleotidase (dTMP), EC 3.1.3.35, 3.1.3.5, 3.1.3.89
   dTMP + H2O → phosphate + Thymidine  (cytoplasm)
   Genes: LREU23DRAFT_RS00245

Genes: WP_003665559.1, LREU23DRAFT_RS06935, WP_003665639.1, LREU23DRAFT_RS01185, LREU23DRAFT_RS10870, LREU23DRAFT_RS02145, LREU23DRAFT_RS09105, LREU23DRAFT_RS00245, LREU23DRAFT_RS06115, WP_003665390.1, WP_035170428.1

Subsystem: Pyrimidine catabolism